AGORA2 Actinomyces sp ph3: Reactions with no subsystem
Organism: Actinomyces sp ph3
12 reactions and 31 genes.

1. ATP synthase (four protons for one ATP), EC 3.6.3.14
   ADP [cytosol] + 4 proton [extracellular space] + hydrogenphosphate [cytosol] <=> ATP [cytosol] + Water [cytosol] + 3 proton [cytosol]
   Genes: (HGAS_RS01380 and HGAS_RS01390 and HGAS_RS01385 and HGAS_RS01375 and HGAS_RS01395) or HGAS_RS01400 or HGAS_RS01410 or HGAS_RS01405

2. cytochrome oxidase bd (ubiquinol-8: 2 protons), EC 1.10.3.14
   2 proton [cytosol] + 0.5 O2 [cytosol] + Ubiquinol-8 [cytosol] => Water [cytosol] + 2 proton [extracellular space] + Ubiquinone-8 [cytosol]
   Genes: (HGAS_RS07105 and HGAS_RS07100) or HGAS_RS03190

3. ferredoxin oxidoreductase, EC 1.18.1.2
   Reduced ferredoxin + Nicotinamide adenine dinucleotide phosphate <=> Oxidized ferredoxin + proton + Nicotinamide adenine dinucleotide phosphate - reduced  (cytosol)
   Genes: HGAS_RS06090

4. hydrogenase (ubiquinone-8: 2 protons), EC 1.12.99.6
   Hydrogen [cytosol] + 2 proton [cytosol] + Ubiquinone-8 [cytosol] => 2 proton [extracellular space] + Ubiquinol-8 [cytosol]
   Genes: HGAS_RS07100

5. NADH dehydrogenase (ubiquinone-8 ), EC 1.6.5.3
   proton + Nicotinamide adenine dinucleotide - reduced + Ubiquinone-8 => Nicotinamide adenine dinucleotide + Ubiquinol-8  (cytosol)
   Genes: HGAS_RS06685

6. NADH dehydrogenase (ubiquinone-8 & 3.5 protons), EC 1.6.5.3
   4.5 proton [cytosol] + Nicotinamide adenine dinucleotide - reduced [cytosol] + Ubiquinone-8 [cytosol] => 3.5 proton [extracellular space] + Nicotinamide adenine dinucleotide [cytosol] + Ubiquinol-8 [cytosol]
   Genes: HGAS_RS06075 and HGAS_RS06045 and HGAS_RS06060 and HGAS_RS06015 and HGAS_RS06025 and HGAS_RS06040 and HGAS_RS06055 and HGAS_RS06030 and HGAS_RS06080 and HGAS_RS06020 and HGAS_RS06070 and HGAS_RS06035 and HGAS_RS06050 and HGAS_RS06065

7. NADH dehydrogenase (demethylmenaquinone-8 & 0 protons), EC 1.6.5.3
   2-Demethylmenaquinone 8 + proton + Nicotinamide adenine dinucleotide - reduced => 2-Demethylmenaquinol 8 + Nicotinamide adenine dinucleotide  (cytosol)
   Genes: HGAS_RS06685

8. Nitrate reductase (Ubiquinol-8), EC 1.7.99.4
   2 proton [cytosol] + Nitrate [cytosol] + Ubiquinol-8 [cytosol] => Water [cytosol] + 2 proton [extracellular space] + Nitrite [cytosol] + Ubiquinone-8 [cytosol]
   Genes: HGAS_RS04405 and HGAS_RS04410 and HGAS_RS04415 and HGAS_RS04400

9. cytochrome oxidase bd (menaquinol-8: 2 protons), EC 1.10.3.12
   2 proton [cytosol] + Menaquinol 8 [cytosol] + 0.5 O2 [cytosol] => Water [cytosol] + 2 proton [extracellular space] + Menaquinone 8 [cytosol]
   Genes: HGAS_RS07100 or HGAS_RS07105 or HGAS_RS03190

10. NADH dehydrogenase (menaquinone-8 & 0 protons), EC 1.6.5.3
   proton + Menaquinone 8 + Nicotinamide adenine dinucleotide - reduced => Menaquinol 8 + Nicotinamide adenine dinucleotide  (cytosol)
   Genes: HGAS_RS06685

11. Nitrate reductase (Menaquinol-8), EC 1.7.99.4
   2 proton [cytosol] + Menaquinol 8 [cytosol] + Nitrate [cytosol] => Water [cytosol] + 2 proton [extracellular space] + Menaquinone 8 [cytosol] + Nitrite [cytosol]
   Genes: HGAS_RS04400 and HGAS_RS04405 and HGAS_RS04410 and HGAS_RS04415

12. bio1
   0.0071953 10-Formyltetrahydrofolate + 0.0071953 2-Demethylmenaquinone 8 + 0.0071953 5-Methyltetrahydrofolate + 0.0071953 acyl carrier protein + 0.0030956 Peptidoglycan polymer (n subunits) + 0.0071953 Adenosylcobalamin + 0.26756 L-alanine + 0.0071953 S-Adenosyl-L-methionine + 0.1934 L-arginine + 0.14833 L-asparagine + 0.14833 L-aspartate + 41.2914 ATP + 0.0071953 Biotin + 0.0071953 calcium(2+) + 0.0071953 Chloride + 0.025117 cardiolipin (tetraoctadecanoyl, n-C18:0) + 0.0071953 Coenzyme A + 0.0071953 Co2+ + 0.026124 CTP + 0.0071953 Cu2+ + 0.056954 L-cysteine + 0.011824 dATP + 0.015048 dCTP + 0.015048 dGTP + DNA replication + 0.011824 dTTP + 0.0071953 Flavin adenine dinucleotide oxidized + 0.0071953 Fe2+ + 0.0071953 Fe3+ + 0.0071953 FMN + 0.261 L-glutamine + 0.261 L-glutamate + 0.40933 Glycine + 0.0030956 glycerol teichoic acid (n=45), linked, unsubstituted + 0.0030956 glycerol teichoic acid (n=45), linked, D-ala substituted + 0.0030956 glycerol teichoic acid (n=45), linked, glucose substituted + 0.0071953 Reduced glutathione + 0.042403 GTP + 41.257 proton + 0.081948 L-histidine + 0.27043 L-isoleucine + 0.0071953 potassium + 0.34746 L-leucine + 0.3237 L-lysine + 0.1135 L-methionine + 0.0071953 magnesium + 0.0071953 Mn2+ + 0.0071953 Menaquinone 8 + 0.0071953 Nicotinamide adenine dinucleotide + 0.0071953 Nicotinamide adenine dinucleotide phosphate + 0.025117 phosphatidylethanolamine (dioctadecanoyl, n-C18:0) + 0.025117 Phosphatidylglycerol (dioctadecanoyl, n-C18:0) + 0.17619 L-phenylalanine + 0.0071953 Protoheme + 0.16103 L-proline + Protein biosynthesis + 0.0071953 Putrescine + 0.0071953 Pyridoxal 5-phosphate + 0.0071953 Ubiquinone-8 + 0.0071953 Riboflavin + RNA transcription + 0.21675 L-serine + 0.0071953 Siroheme + 0.0071953 sulfate + 0.0071953 Spermidine + 0.0030956 Stearoyllipoteichoic acid (n=24), linked, unsubstituted + 0.0030956 Stearoyllipoteichoic acid (n=24), linked, N-acetyl-D-glucosamine + 0.0030956 Stearoyllipoteichoic acid (n=24), linked, D-alanine substituted + 0.0030956 Stearoyllipoteichoic acid (n=24), linked, glucose substituted + 0.0030956 minor teichoic acid (acetylgalactosamine glucose phosphate, n=30) + 0.0071953 5,6,7,8-Tetrahydrofolate + 0.0071953 Thiamine diphosphate + 0.18684 L-threonine + 0.054496 L-tryptophan + 0.11104 L-tyrosine + 0.0071953 UDP-N-acetyl-alpha-D-glucosamine(2-) + 0.0030956 Undecaprenyl diphosphate + 0.028225 UTP + 0.30772 L-valine + 0.0071953 Zinc => 0.012382 Peptidoglycan polymer (n-1 subunits) + 41.257 ADP + 0.0071953 apoprotein + Produced biomass + 0.0071953 Cobinamide + 0.0071953 5,6-Dimethylbenzimidazole + 45.354 Water + 41.2498 hydrogenphosphate + 0.18489 Diphosphate  (cytosol)

Genes: HGAS_RS01380, HGAS_RS01390, HGAS_RS01385, HGAS_RS01375, HGAS_RS01395, HGAS_RS01400, HGAS_RS01410, HGAS_RS01405, HGAS_RS07105, HGAS_RS07100, HGAS_RS03190, HGAS_RS06090, HGAS_RS06685, HGAS_RS06075, HGAS_RS06045, HGAS_RS06060, HGAS_RS06015, HGAS_RS06025, HGAS_RS06040, HGAS_RS06055, HGAS_RS06030, HGAS_RS06080, HGAS_RS06020, HGAS_RS06070, HGAS_RS06035, HGAS_RS06050, HGAS_RS06065, HGAS_RS04405, HGAS_RS04410, HGAS_RS04415, HGAS_RS04400